Transport, extracellular in Alcaligenes faecalis ZD02
Subsystem of EMBL GEMs Alcaligenes faecalis ZD02, a genome-scale metabolic model of Alcaligenes faecalis ZD02. It holds 35 reactions and 24 genes.
The model file names no subsystems; reactions are grouped by the subsystem or pathway that their identifiers have in BiGG, VMH, KEGG or MetaCyc, so a group may be only a fragment of its pathway.

- 4-Aminobutanoate [extracellular space] + H+ [extracellular space] ⇌ 4-Aminobutanoate [cytosol] + H+ [cytosol]. 4 aminobutyrate reversible transport in via proton symport, encoded by UZ73_RS08290.
- Acetoacetate [extracellular space] + H+ [extracellular space] ⇌ Acetoacetate [cytosol] + H+ [cytosol]. Acetoacetate transport via proton symport, encoded by UZ73_RS14525.
- Acetaldehyde [extracellular space] ⇌ Acetaldehyde [cytosol]. Acetaldehyde reversible transport, spontaneous (no gene).
- 2-Oxoglutarate [extracellular space] + H+ [extracellular space] ⇌ 2-Oxoglutarate [cytosol] + H+ [cytosol]. 2 oxoglutarate reversible transport via symport, encoded by WP_045930263.1.
- L-Alanine [extracellular space] + H+ [extracellular space] ⇌ L-Alanine [cytosol] + H+ [cytosol]. L alanine reversible transport via proton symport, encoded by UZ73_RS15900.
- L-Aspartate [extracellular space] + 2 H+ [extracellular space] → L-Aspartate [cytosol] + 2 H+ [cytosol]. Aspartate transport via proton symport (2 H), encoded by UZ73_RS14415.
- Butyrate (n-C4:0) [extracellular space] + H+ [extracellular space] ⇌ Butyrate (n-C4:0) [cytosol] + H+ [cytosol]. Butyrate transport via proton symport, reversible, encoded by UZ73_RS14525.
- Benzoate [extracellular space] ⇌ Benzoate [cytosol]. Benzoate transport (diffusion), spontaneous (no gene).
- 1,5-Diaminopentane [cytosol] + H+ [extracellular space] + L-Lysine [extracellular space] → H+ [cytosol] + L-Lysine [cytosol] + 1,5-Diaminopentane [extracellular space]. Lysine/Cadaverine antiporter, no gene assigned.
- Choline [extracellular space] + H+ [extracellular space] ⇌ Choline [cytosol] + H+ [cytosol]. Choline transport via proton symport, encoded by UZ73_RS04455.
- CO2 [extracellular space] ⇌ CO2 [cytosol]. CO2 transporter via diffusion, spontaneous (no gene).
- H+ [extracellular space] + D-Lactate [extracellular space] ⇌ H+ [cytosol] + D-Lactate [cytosol]. D lactate transport via proton symport, encoded by lldP or UZ73_RS05395.
- Ethanolamine [extracellular space] ⇌ Ethanolamine [cytosol]. Ethanolamine transport via diffusion  extracellular, no gene assigned.
- Fumarate [extracellular space] + 2 H+ [extracellular space] → Fumarate [cytosol] + 2 H+ [cytosol]. Fumarate transport via proton symport (2 H), encoded by UZ73_RS14415.
- Glycolate [extracellular space] + H+ [extracellular space] ⇌ Glycolate [cytosol] + H+ [cytosol]. Glycolate transport via proton symport, reversible, encoded by lldP or UZ73_RS05395.
- Glycine [extracellular space] + H+ [extracellular space] ⇌ Glycine [cytosol] + H+ [cytosol]. Glycine reversible transport via proton symport, encoded by UZ73_RS15900.
- Guanine [extracellular space] ⇌ Guanine [cytosol]. Guanine transport, no gene assigned.
- H2O [extracellular space] ⇌ H2O [cytosol]. H2O transport via diffusion, encoded by aqpZ (can also be spontaneous).
- Hydrogen sulfide [extracellular space] ⇌ Hydrogen sulfide [cytosol]. H2St, spontaneous (no gene).
- H+ [extracellular space] + Potassium [extracellular space] → H+ [cytosol] + Potassium [cytosol]. Potassium reversible transport  via proton symport, encoded by UZ73_RS11825 or (UZ73_RS18350 and UZ73_RS18345).
- H+ [extracellular space] + L-Lactate [extracellular space] ⇌ H+ [cytosol] + L-Lactate [cytosol]. L lactate reversible transport via proton symport, encoded by lldP or UZ73_RS05395.
- 2 H+ [extracellular space] + L-Malate [extracellular space] → 2 H+ [cytosol] + L-Malate [cytosol]. Malate transport via proton symport (2 H), encoded by UZ73_RS14415.
- Sodium [cytosol] + H+ [extracellular space] → H+ [cytosol] + Sodium [extracellular space]. Sodium proton antiporter  HNA is 11, encoded by UZ73_RS01410 or UZ73_RS01390 or WP_042481176.1 or nhaA or UZ73_RS16055 or UZ73_RS07995 or UZ73_RS01405.
- Ammonium [extracellular space] ⇌ Ammonium [cytosol]. Ammonia reversible transport, encoded by UZ73_RS02705 (can also be spontaneous).
- Nitric oxide [extracellular space] ⇌ Nitric oxide [cytosol]. NO transport (diffusion), no gene assigned.
- O2 [extracellular space] ⇌ O2 [cytosol]. O2 transport  diffusion, spontaneous (no gene).
- H+ [extracellular space] + L-Proline [extracellular space] ⇌ H+ [cytosol] + L-Proline [cytosol]. L proline reversible transport via proton symport, encoded by proP or UZ73_RS08290.
- Pyridoxine [extracellular space] ⇌ Pyridoxine [cytosol]. Pyridoxine transport via diffusion, no gene assigned.
- Sodium [extracellular space] + L-Serine [extracellular space] → Sodium [cytosol] + L-Serine [cytosol]. L-serine via sodium symport, encoded by sstT.
- 2 Sodium [extracellular space] + Sulfate [extracellular space] → 2 Sodium [cytosol] + Sulfate [cytosol]. SO4t4 2, encoded by WP_045931585.1.
- Spermidine [cytosol] + H+ [extracellular space] → H+ [cytosol] + Spermidine [extracellular space]. Spermidine transport out via proton antiport, no gene assigned.
- 2 H+ [extracellular space] + Succinate [extracellular space] → 2 H+ [cytosol] + Succinate [cytosol]. Succinate transport via proton symport (2 H), encoded by UZ73_RS14415.
- Sodium [extracellular space] + L-Threonine [extracellular space] → Sodium [cytosol] + L-Threonine [cytosol]. L-threonine  via sodium symport, encoded by sstT.
- Urea [extracellular space] ⇌ Urea [cytosol]. Urea transport via facilitate diffusion, encoded by UZ73_RS16890.
- H+ [extracellular space] + Xanthosine [extracellular space] ⇌ H+ [cytosol] + Xanthosine [cytosol]. Xanthosine transport in via proton symport, no gene assigned.

Genes: UZ73_RS08290, UZ73_RS14525, WP_045930263.1, UZ73_RS15900, UZ73_RS14415, UZ73_RS04455, lldP, UZ73_RS05395, aqpZ, UZ73_RS11825, UZ73_RS18350, UZ73_RS18345, UZ73_RS01410, UZ73_RS01390, WP_042481176.1, nhaA, UZ73_RS16055, UZ73_RS07995, UZ73_RS01405, UZ73_RS02705, proP, sstT, WP_045931585.1, UZ73_RS16890